Pathway: Metabolic pathways - Mycobacterium tuberculosis CAS/NITR204 (part 5 of 6)
KEGG pathway mtuc01100
Organism: Mycobacterium tuberculosis CAS/NITR204 (Prokaryotes > Bacteria > Actinomycetota > Mycobacterium)
Genes are placed on KEGG's reference pathway by orthology. The organism may not use every step.

## Further reactions
* Prunasin <=> Amygdalin. Prunasin + D-Glucose <=> Amygdalin + H2O (R02985, EC 3.2.1.21). Catalysed by beta-glucosidase: J113_01320.
* Quercetin <=> Isoquercitrin. Isoquercitrin + H2O <=> Quercetin + beta-D-Glucose (R13065, EC 3.2.1.21). Catalysed by beta-glucosidase: J113_01320.
* 4-Coumaryl alcohol <=> p-Hydroxyphenyl lignin (R04007, EC 1.11.1.21). Catalysed by catalase-peroxidase: J113_13195.
* Coniferyl alcohol <=> Guaiacyl lignin (R02596, EC 1.11.1.21). Catalysed by catalase-peroxidase: J113_13195.
* Sinapyl alcohol <=> Syringyl lignin (R03919, EC 1.11.1.21). Catalysed by catalase-peroxidase: J113_13195.
* Itaconate <=> Itaconyl-CoA. ATP + Itaconate + CoA <=> ADP + Orthophosphate + Itaconyl-CoA (R02404, EC 6.2.1.5). Catalysed by succinyl-CoA synthetase alpha subunit: J113_06660; succinyl-CoA synthetase beta subunit: sucC.
* D-Fructose 6-phosphate <=> D-Fructose 1,6-bisphosphate. Diphosphate + D-Fructose 6-phosphate <=> Orthophosphate + D-Fructose 1,6-bisphosphate (R00764, EC 2.7.1.90). Catalysed by ATP-dependent phosphofructokinase / diphosphate-dependent phosphofructokinase: J113_20970.
* GTP <=> GMP. GTP + H2O <=> GMP + Diphosphate (R00426, EC 3.6.1.9). Catalysed by nucleoside triphosphate diphosphatase: J113_07190.
* Guanosine 3'-diphosphate 5'-triphosphate <=> Guanosine 3',5'-bis(diphosphate). Guanosine 3'-diphosphate 5'-triphosphate + H2O <=> Guanosine 3',5'-bis(diphosphate) + Orthophosphate (R03409, EC 3.6.1.11, 3.6.1.40). Catalysed by exopolyphosphatase / guanosine-5'-triphosphate,3'-diphosphate pyrophosphatase: J113_03530, J113_03535.
* GTP <=> 3',5'-Cyclic GMP. GTP <=> 3',5'-Cyclic GMP + Diphosphate (R00434, EC 4.6.1.1). Catalysed by adenylate cyclase: J113_11280.
* Guanine <=> GMP. GMP + Diphosphate <=> Guanine + 5-Phospho-alpha-D-ribose 1-diphosphate (R01229, EC 2.4.2.8). Catalysed by hypoxanthine phosphoribosyltransferase: J113_25340.
* Xanthine <=> Xanthosine 5'-phosphate. Xanthosine 5'-phosphate + Diphosphate <=> Xanthine + 5-Phospho-alpha-D-ribose 1-diphosphate (R02142, EC 2.4.2.8). Catalysed by hypoxanthine phosphoribosyltransferase: J113_25340.
* 1,7-Dimethylxanthine <=> 5-Acetylamino-6-formylamino-3-methyluracil (R07940, EC 2.3.1.5). Catalysed by arylamine N-acetyltransferase: J113_24975.
* dGTP <=> dGMP. dGTP + H2O <=> dGMP + Diphosphate (R01855, EC 3.6.1.-). Catalysed by XTP/dITP diphosphohydrolase: J113_09330.
* Dihydrofolate <=> Folate. Dihydrofolate + NAD+ <=> Folate + NADH + H+ (R02235, EC 1.5.1.3). Catalysed by dihydrofolate reductase: J113_19165.
* Folate <=> Tetrahydrofolate. Tetrahydrofolate + 2 NAD+ <=> Folate + 2 NADH + 2 H+ (R00937, EC 1.5.1.3). Catalysed by dihydrofolate reductase: J113_19165.
* Tetrahydrofolate <=> 10-Formyltetrahydrofolate. 10-Formyltetrahydrofolate + H2O <=> Formate + Tetrahydrofolate (R00944, EC 3.5.1.10). Catalysed by formyltetrahydrofolate deformylase: purU (J113_20640).
* Folinic acid <=> 5,10-Methenyltetrahydrofolate. ATP + Folinic acid + H+ <=> ADP + Orthophosphate + 5,10-Methenyltetrahydrofolate (R02301, EC 6.3.3.2). Catalysed by 5-formyltetrahydrofolate cyclo-ligase: J113_06960.
* Tetrahydrofolate <=> 5,10-Methenyltetrahydrofolate. 5'-Phosphoribosylglycinamide + 5,10-Methenyltetrahydrofolate + H2O <=> 5'-Phosphoribosyl-N-formylglycinamide + Tetrahydrofolate (R04326, EC 2.1.2.2). Catalysed by phosphoribosylglycinamide formyltransferase 1: purN.
* Folate <=> Tetrahydrofolate. Tetrahydrofolate + 2 NADP+ <=> Folate + 2 NADPH + 2 H+ (R00940, EC 1.5.1.3). Catalysed by dihydrofolate reductase: J113_19165.
* Dihydrofolate <=> Folate. Dihydrofolate + NADP+ <=> Folate + NADPH + H+ (R02236, EC 1.5.1.3). Catalysed by dihydrofolate reductase: J113_19165.
* L-Methionine <=> Methanethiol. O-Acetyl-L-homoserine + Methanethiol <=> L-Methionine + Acetate (R00651, EC 2.5.1.49). Catalysed by O-acetylhomoserine (thiol)-lyase: J113_23330.
* Thiosulfate <=> Sulfite. Thiosulfate + Cyanide ion <=> Sulfite + Thiocyanate (R01931, EC 2.8.1.1). Catalysed by thiosulfate/3-mercaptopyruvate sulfurtransferase: J113_05730, J113_15920, J113_15925, J113_21730, J113_22915.
* Adenylyl sulfate <=> P1,P4-Bis(5'-adenosyl)tetraphosphate. Adenylyl sulfate + ATP <=> Sulfate + P1,P4-Bis(5'-adenosyl)tetraphosphate (R01618, EC 2.7.7.53). Catalysed by ATP adenylyltransferase: J113_18240.
* AMP <=> Adenosine. ATP + Adenosine <=> ADP + AMP (R00185, EC 2.7.1.20). Catalysed by adenosine kinase: J113_15275.
* Adenosine <=> Adenine. Adenosine + Orthophosphate <=> Adenine + alpha-D-Ribose 1-phosphate (R01561, EC 2.4.2.1). Catalysed by purine-nucleoside/S-methyl-5'-thioadenosine phosphorylase / adenosine deaminase: J113_14890.
* P1,P4-Bis(5'-adenosyl)tetraphosphate <=> ADP. ADP + ATP <=> Orthophosphate + P1,P4-Bis(5'-adenosyl)tetraphosphate (R00126, EC 2.7.7.53). Catalysed by ATP adenylyltransferase: J113_18240.
* ATP <=> AMP. ATP + H2O <=> AMP + Diphosphate (R00087, EC 3.6.1.9). Catalysed by nucleoside triphosphate diphosphatase: J113_07190.
* ATP <=> 3',5'-Cyclic AMP. ATP <=> 3',5'-Cyclic AMP + Diphosphate (R00089, EC 4.6.1.1). Catalysed by adenylate cyclase: J113_11280.
* 3',5'-Cyclic AMP <=> AMP. 3',5'-Cyclic AMP + H2O <=> AMP (R00191, EC 3.1.4.53). Catalysed by 3',5'-cyclic-AMP phosphodiesterase: J113_05660.
* dADP <=> dAMP. ATP + dAMP <=> ADP + dADP (R01547, EC 2.7.4.3). Catalysed by adenylate kinase: adk.
* Deoxyadenosine <=> Deoxyinosine. Deoxyadenosine + H2O <=> Deoxyinosine + Ammonia (R02556, EC 3.5.4.4). Catalysed by adenosine deaminase: J113_23150.
* Methanethiol <=> Dimethyl sulfide. S-Adenosyl-L-methionine + Methanethiol <=> S-Adenosyl-L-homocysteine + Dimethyl sulfide (R11546, EC 2.1.1.334). Catalysed by methanethiol S-methyltransferase: J113_22575.
* Cob(I)yrinate a,c diamide <=> Adenosyl cobyrinate a,c diamide. Cob(I)yrinate a,c diamide + ATP <=> Adenosyl cobyrinate a,c diamide + Triphosphate (R05220, EC 2.5.1.17). Catalysed by cob(I)alamin adenosyltransferase: J113_09155; cob(I)alamin adenosyltransferase: J113_19730, J113_19735.
* IMP <=> Hypoxanthine. IMP + Diphosphate <=> Hypoxanthine + 5-Phospho-alpha-D-ribose 1-diphosphate (R01132, EC 2.4.2.8). Catalysed by hypoxanthine phosphoribosyltransferase: J113_25340.
* IMP <=> GMP. IMP + Ammonia + NADP+ <=> GMP + NADPH + H+ (R01134, EC 1.7.1.7). Catalysed by GMP reductase: J113_12780.
* Dimethylallyl diphosphate <=> tRNA containing 6-isopentenyladenosine. Dimethylallyl diphosphate + tRNA adenine <=> Diphosphate + tRNA containing 6-isopentenyladenosine (R01122, EC 2.5.1.75). Catalysed by tRNA dimethylallyltransferase: miaA (J113_18945).
* 3-Methyl-2-oxobutanoic acid <=> L-Valine. L-Valine + Pyruvate <=> 3-Methyl-2-oxobutanoic acid + L-Alanine (R01215, EC 2.6.1.66). Catalysed by alanine-synthesizing transaminase: J113_02420.
* 3-Methyl-2-oxobutanoic acid <=> [Dihydrolipoyllysine-residue (2-methylpropanoyl)transferase] S-(2-methylpropanoyl)dihydrolipoyllysine. 3-Methyl-2-oxobutanoic acid + Enzyme N6-(lipoyl)lysine <=> [Dihydrolipoyllysine-residue (2-methylpropanoyl)transferase] S-(2-methylpropanoyl)dihydrolipoyllysine + CO2 (R01701, EC 1.2.4.4). Catalysed by 2-oxoisovalerate dehydrogenase E1 component subunit alpha: J113_17375; 2-oxoisovalerate dehydrogenase E1 component subunit beta: J113_17370.
* 2-Oxobutanoate <=> 2-(alpha-Hydroxypropyl)thiamine diphosphate. 2-Oxobutanoate + Thiamin diphosphate <=> 2-(alpha-Hydroxypropyl)thiamine diphosphate + CO2 (R10996, EC 1.2.4.4). Catalysed by 2-oxoisovalerate dehydrogenase E1 component subunit alpha: J113_17375; 2-oxoisovalerate dehydrogenase E1 component subunit beta: J113_17370.
* 2-(alpha-Hydroxypropyl)thiamine diphosphate <=> Enzyme N6-(S-propyldihydrolipoyl)lysine. 2-(alpha-Hydroxypropyl)thiamine diphosphate + Enzyme N6-(lipoyl)lysine <=> Enzyme N6-(S-propyldihydrolipoyl)lysine + Thiamin diphosphate (R10997, EC 1.2.4.4). Catalysed by 2-oxoisovalerate dehydrogenase E1 component subunit alpha: J113_17375; 2-oxoisovalerate dehydrogenase E1 component subunit beta: J113_17370.
* (S)-3-Methyl-2-oxopentanoic acid <=> [Dihydrolipoyllysine-residue (2-methylpropanoyl)transferase] S-(2-methylbutanoyl)dihydrolipoyllysine. (S)-3-Methyl-2-oxopentanoic acid + Enzyme N6-(lipoyl)lysine <=> [Dihydrolipoyllysine-residue (2-methylpropanoyl)transferase] S-(2-methylbutanoyl)dihydrolipoyllysine + CO2 (R04225, EC 1.2.4.4). Catalysed by 2-oxoisovalerate dehydrogenase E1 component subunit alpha: J113_17375; 2-oxoisovalerate dehydrogenase E1 component subunit beta: J113_17370.
* (S)-2-Methylbutanoyl-CoA <=> [Dihydrolipoyllysine-residue (2-methylpropanoyl)transferase] S-(2-methylbutanoyl)dihydrolipoyllysine. (S)-2-Methylbutanoyl-CoA + Enzyme N6-(dihydrolipoyl)lysine <=> CoA + [Dihydrolipoyllysine-residue (2-methylpropanoyl)transferase] S-(2-methylbutanoyl)dihydrolipoyllysine (R03174, EC 2.3.1.168). Catalysed by 2-oxoisovalerate dehydrogenase E2 component (dihydrolipoyl transacylase): J113_17365.
* D-Fructose 1-phosphate <=> Glycerone phosphate. D-Fructose 1-phosphate <=> Glycerone phosphate + D-Glyceraldehyde (R02568, EC 4.1.2.13). Catalysed by fructose-bisphosphate aldolase, class II: J113_02600.
* beta-D-Glucose <=> beta-D-Glucose 6-phosphate. ATP + beta-D-Glucose <=> ADP + beta-D-Glucose 6-phosphate (R01600, EC 2.7.1.2). Catalysed by glucokinase: J113_04645.
* beta-D-Glucose <=> beta-D-Glucose 6-phosphate. Polyphosphate + beta-D-Glucose <=> Polyphosphate + beta-D-Glucose 6-phosphate (R02187, EC 2.7.1.63). Catalysed by polyphosphate glucokinase: J113_18785.
* CTP <=> CMP. CTP + H2O <=> CMP + Diphosphate (R00515, EC 3.6.1.9, 3.6.1.-). Catalysed by nucleoside triphosphate diphosphatase: J113_07190; nucleoside triphosphate pyrophosphatase: J113_22910.
* dCTP <=> dUTP. dCTP + H2O <=> dUTP + Ammonia (R02325, EC 3.5.4.13). Catalysed by dCTP deaminase: dcd (J113_02335).
* dUDP <=> dUMP. ATP + dUMP <=> ADP + dUDP (R02098, EC 2.7.4.9). Catalysed by dTMP kinase: J113_22655.
* D-Proline <=> 1-Pyrroline-2-carboxylate. D-Proline + Oxygen <=> 1-Pyrroline-2-carboxylate + Hydrogen peroxide (R02894, EC 1.4.3.3). Catalysed by D-amino-acid oxidase: J113_13175.
* L-Serine <=> Dehydroalanine. L-Serine <=> Dehydroalanine + H2O (R00590, EC 4.3.1.17). Catalysed by L-serine dehydratase: J113_00440.
* L-Serine <=> 5,10-Methylenetetrahydromethanopterin. L-Serine + 5,6,7,8-Tetrahydromethanopterin <=> 5,10-Methylenetetrahydromethanopterin + Glycine + H2O (R09099, EC 2.1.2.1). Catalysed by glycine hydroxymethyltransferase: glyA.
* Protoporphyrin <=> Magnesium protoporphyrin. ATP + Protoporphyrin + Magnesium cation + H2O <=> ADP + Orthophosphate + Magnesium protoporphyrin + 2 H+ (R03877, EC 6.6.1.1). Catalysed by magnesium chelatase subunit I: J113_06700.
* Heme <=> Heme O. Heme + H2O + trans,trans-Farnesyl diphosphate <=> Heme O + Diphosphate (R07411, EC 2.5.1.141). Catalysed by heme o synthase: J113_10125.
* Heme O <=> Heme A. Heme O + H2O + 2 Acceptor <=> Heme A + 2 Reduced acceptor (R07412, EC 1.17.99.9). Catalysed by heme a synthase: J113_10145.
* Hydroxyproline <=> L-1-Pyrroline-3-hydroxy-5-carboxylate. Hydroxyproline + NAD+ <=> L-1-Pyrroline-3-hydroxy-5-carboxylate + NADH + H+ (R03291, EC 1.5.1.2). Catalysed by pyrroline-5-carboxylate reductase: J113_03555.
* Hydroxyproline <=> L-1-Pyrroline-3-hydroxy-5-carboxylate. Hydroxyproline + NADP+ <=> L-1-Pyrroline-3-hydroxy-5-carboxylate + NADPH + H+ (R03293, EC 1.5.1.2). Catalysed by pyrroline-5-carboxylate reductase: J113_03555.
* UMP <=> UTP. UTP + H2O <=> UMP + Diphosphate (R00662, EC 3.6.1.9, 3.6.1.-). Catalysed by nucleoside triphosphate diphosphatase: J113_07190; nucleoside triphosphate pyrophosphatase: J113_22910.
* UMP <=> Uracil. UMP + Diphosphate <=> Uracil + 5-Phospho-alpha-D-ribose 1-diphosphate (R00966, EC 2.4.2.9). Catalysed by uracil phosphoribosyltransferase: upp (J113_23115); pyrimidine operon attenuation protein / uracil phosphoribosyltransferase: J113_09575.
* Thiamin diphosphate <=> Thiamin monophosphate. Thiamin diphosphate + H2O <=> Thiamin monophosphate + Orthophosphate (R00615, EC 3.6.1.-). Catalysed by ribosome biogenesis GTPase / thiamine phosphate phosphatase: J113_22525.
* Thiamin diphosphate <=> Thiamin triphosphate. Thiamin diphosphate + ADP <=> Thiamin triphosphate + AMP (R11319, EC 2.7.4.3). Catalysed by adenylate kinase: adk.
* Inositol 1-phosphate <=> myo-Inositol. Inositol 1-phosphate + H2O <=> myo-Inositol + Orthophosphate (R01185, EC 3.1.3.25). Catalysed by myo-inositol-1(or 4)-monophosphatase: J113_11145.
* Phosphatidyl-myo-inositol monomannoside <=> Triacylated phosphatidyl-myo-inositol monomannoside. Acyl-CoA + Phosphatidyl-myo-inositol monomannoside <=> CoA + Triacylated phosphatidyl-myo-inositol monomannoside (R12039, EC 2.3.1.265). Catalysed by phosphatidylinositol dimannoside acyltransferase: J113_18225.
* Phosphatidyl-myo-inositol dimannoside <=> Triacylated phosphatidyl-myo-inositol dimannoside. Acyl-CoA + Phosphatidyl-myo-inositol dimannoside <=> CoA + Triacylated phosphatidyl-myo-inositol dimannoside (R12042, EC 2.3.1.265). Catalysed by phosphatidylinositol dimannoside acyltransferase: J113_18225.
* Links Ubiquinol and Ubiquinone. 2 Ubiquinol + Oxygen + 4 H+ <=> 2 Ubiquinone + 2 H2O + 4 H+ (R11325, EC 7.1.1.7). Catalysed by cytochrome bd ubiquinol oxidase subunit I: J113_11270, ubiquinoloxidase; cytochrome bd ubiquinol oxidase subunit II: J113_11265.
* UDP-N-acetylmuramoyl-L-alanyl-D-glutamyl-6-carboxy-L-lysyl-D-alanyl-D-alanine <=> Undecaprenyl-diphospho-N-acetylmuramoyl-L-alanyl-D-glutamyl-meso-2,6-diaminopimeloyl-D-alanyl-D-alanine. UDP-N-acetylmuramoyl-L-alanyl-D-glutamyl-6-carboxy-L-lysyl-D-alanyl-D-alanine + di-trans,poly-cis-Undecaprenyl phosphate <=> UMP + Undecaprenyl-diphospho-N-acetylmuramoyl-L-alanyl-D-glutamyl-meso-2,6-diaminopimeloyl-D-alanyl-D-alanine (R05630, EC 2.7.8.13). Catalysed by phospho-N-acetylmuramoyl-pentapeptide-transferase: mraY (J113_14950).
* UDP-glucose <=> D-Glucose 1-phosphate. UDP-glucose + H2O <=> UMP + D-Glucose 1-phosphate (R00287, EC 3.6.1.9). Catalysed by nucleoside triphosphate diphosphatase: J113_07190.
* Sucrose <=> D-Glucose + D-Fructose. Sucrose + H2O <=> D-Fructose + D-Glucose (R00801, EC 3.2.1.20). Catalysed by alpha-glucosidase: J113_17165.
* alpha,alpha'-Trehalose 6-phosphate <=> alpha,alpha-Trehalose. alpha,alpha'-Trehalose 6-phosphate + H2O <=> alpha,alpha-Trehalose + Orthophosphate (R02778, EC 3.1.3.12). Catalysed by trehalose 6-phosphate phosphatase: J113_23615.
* Cellobiose <=> D-Glucose. Cellobiose + H2O <=> 2 D-Glucose (R00306, EC 3.2.1.21). Catalysed by beta-glucosidase: J113_01320.
* Cellulose <=> Cellodextrin. Cellulose + H2O <=> Cellulose + Cellodextrin (R11307, EC 3.2.1.4). Catalysed by endoglucanase: J113_00390, J113_07645, J113_07650.
* Cellodextrin <=> Cellobiose. Cellodextrin + (n-2) H2O <=> (n-2) D-Glucose + Cellobiose (R02887, EC 3.2.1.21). Catalysed by beta-glucosidase: J113_01320.
* Cellodextrin <=> Cellobiose (R11308, EC 3.2.1.4). Catalysed by endoglucanase: J113_00390, J113_07645, J113_07650.
* beta-D-Glucoside <=> D-Glucose. beta-D-Glucoside + H2O <=> D-Glucose + ROH (R03527, EC 3.2.1.21). Catalysed by beta-glucosidase: J113_01320.
* D-Glucuronolactone <=> D-Glucarate. D-Glucuronolactone + NAD+ + 2 H2O <=> D-Glucarate + NADH + H+ (R02957, EC 1.2.1.3). Catalysed by aldehyde dehydrogenase (NAD+): J113_01045, J113_01575, J113_05420, J113_22975.
* O-Succinyl-L-homoserine <=> 2-Oxobutanoate. O-Succinyl-L-homoserine + H2O <=> 2-Oxobutanoate + Succinate + Ammonia (R00999, EC 2.5.1.48). Catalysed by cystathionine gamma-synthase: J113_07570.
* O-Succinyl-L-homoserine <=> L-Homocysteine. O-Succinyl-L-homoserine + Hydrogen sulfide <=> L-Homocysteine + Succinate (R01288, EC 2.5.1.48). Catalysed by cystathionine gamma-synthase: J113_07570.
* Indole-3-acetaldehyde <=> Indole-3-acetate. Indole-3-acetaldehyde + NAD+ + H2O <=> Indole-3-acetate + NADH + H+ (R02678, EC 1.2.1.3). Catalysed by aldehyde dehydrogenase (NAD+): J113_01045, J113_01575, J113_05420, J113_22975.
* (Indol-3-yl)acetamide <=> Indole-3-acetate. (Indol-3-yl)acetamide + H2O <=> Indole-3-acetate + Ammonia (R03096, EC 3.5.1.4). Catalysed by amidase: J113_20010, J113_23635.
* 3-Hydroxyanthranilate <=> Cinnavalininate. 2 3-Hydroxyanthranilate + 4 Oxygen <=> Cinnavalininate + 2 Superoxide + 2 Hydrogen peroxide + 2 H+ (R02670, EC 1.11.1.21). Catalysed by catalase-peroxidase: J113_13195.
* Nicotinate D-ribonucleotide <=> Nicotinate. Nicotinate D-ribonucleotide + Diphosphate + ADP + Orthophosphate <=> Nicotinate + 5-Phospho-alpha-D-ribose 1-diphosphate + ATP + H2O + H+ (R01724, EC 6.3.4.21). Catalysed by nicotinate phosphoribosyltransferase: J113_04120.
* Nicotinate <=> Nicotinamide. Nicotinamide + H2O <=> Nicotinate + Ammonia (R01268, EC 3.5.1.19). Catalysed by nicotinamidase/pyrazinamidase: J113_14050.
* Nicotinate D-ribonucleotide <=> Deamino-NAD+. Deamino-NAD+ + H2O <=> AMP + Nicotinate D-ribonucleotide (R03004, EC 3.6.1.22, 3.6.1.9). Catalysed by NAD+ diphosphatase: nudC (J113_22290); nucleoside triphosphate diphosphatase: J113_07190.
* NAD+ <=> NADP+. ATP + NAD+ <=> ADP + NADP+ (R00104, EC 2.7.1.23). Catalysed by NAD+ kinase: ppnK (J113_11790).
* NAD+ <=> NADP+. NADPH + NAD+ <=> NADP+ + NADH (R00112, EC 1.6.1.1). Catalysed by NAD(P) transhydrogenase: J113_18860.
* NAD+ <=> NADP+. NADPH + NAD+ + H+ <=> NADP+ + NADH + H+ (R13176, EC 7.1.1.1). Catalysed by proton-translocating NAD(P)+ transhydrogenase subunit alpha: J113_01130.
* dGDP <=> dGMP. ATP + dGMP <=> ADP + dGDP (R02090, EC 2.7.4.8). Catalysed by guanylate kinase: gmk.
* Links Enzyme N6-(lipoyl)lysine + 4-Methyl-2-oxopentanoate and [Dihydrolipoyllysine-residue (2-methylpropanoyl)transferase] S-(3-methylbutanoyl)dihydrolipoyllysine. 4-Methyl-2-oxopentanoate + Enzyme N6-(lipoyl)lysine <=> [Dihydrolipoyllysine-residue (2-methylpropanoyl)transferase] S-(3-methylbutanoyl)dihydrolipoyllysine + CO2 (R01702, EC 1.2.4.4). Catalysed by 2-oxoisovalerate dehydrogenase E1 component subunit alpha: J113_17375; 2-oxoisovalerate dehydrogenase E1 component subunit beta: J113_17370.
* L-Alanine <=> D-Alanine (R00401, EC 5.1.1.1). Catalysed by alanine racemase: alr (J113_23960).
* L-Citrulline <=> L-Arginine. L-Arginine + H2O <=> L-Citrulline + Ammonia (R00552, EC 3.5.3.6). Catalysed by arginine deiminase: J113_07045.
* 4-Guanidinobutanamide <=> 4-Guanidinobutanoate. 4-Guanidinobutanamide + H2O <=> 4-Guanidinobutanoate + Ammonia (R03180, EC 3.5.1.4). Catalysed by amidase: J113_20010, J113_23635.
* D-Arginine <=> 5-Guanidino-2-oxopentanoate. D-Arginine + H2O + Oxygen <=> 5-Guanidino-2-oxopentanoate + Ammonia + Hydrogen peroxide (R02923, EC 1.4.3.3). Catalysed by D-amino-acid oxidase: J113_13175.
* Indole <=> L-Tryptophan. L-Serine + Indole <=> L-Tryptophan + H2O (R00674, EC 4.2.1.20). Catalysed by tryptophan synthase alpha chain: trpA; tryptophan synthase beta chain: J113_11195.
* Pyridoxal phosphate <=> Pyridoxamine phosphate. Pyridoxamine phosphate + H2O + Oxygen <=> Pyridoxal phosphate + Ammonia + Hydrogen peroxide (R00277, EC 1.4.3.5). Catalysed by pyridoxamine 5'-phosphate oxidase: J113_18190.
* O-Phospho-L-serine <=> L-Cysteine. O-Phospho-L-serine + Hydrogen sulfide <=> L-Cysteine + Orthophosphate (R07274, EC 2.5.1.47). Catalysed by cysteine synthase: J113_25730.
* Tryptamine <=> Indole-3-acetaldehyde. Tryptamine + H2O + Oxygen <=> Indole-3-acetaldehyde + Ammonia + Hydrogen peroxide (R02173, EC 1.4.3.4). Catalysed by monoamine oxidase: J113_22075.
* Androstenedione <=> Androsta-1,4-diene-3,17-dione. Androstenedione + Acceptor <=> Androsta-1,4-diene-3,17-dione + Reduced acceptor (R09884, EC 1.3.99.4). Catalysed by 3-oxosteroid 1-dehydrogenase: J113_24750.
* Androsta-1,4-diene-3,17-dione <=> 9alpha-Hydroxyandrosta-1,4-diene-3,17-dione. Androsta-1,4-diene-3,17-dione + 2 Reduced ferredoxin + 2 H+ + Oxygen <=> 9alpha-Hydroxyandrosta-1,4-diene-3,17-dione + 2 Oxidized ferredoxin + H2O (R09860, EC 1.14.15.30). Catalysed by 3-ketosteroid 9alpha-monooxygenase subunit A: J113_24655.
* 3-Hydroxy-9,10-secoandrosta-1,3,5(10)-triene-9,17-dione <=> 3,4-Dihydroxy-9,10-secoandrosta-1,3,5(10)-triene-9,17-dione. 3-Hydroxy-9,10-secoandrosta-1,3,5(10)-triene-9,17-dione + Reduced FMN + Oxygen <=> 3,4-Dihydroxy-9,10-secoandrosta-1,3,5(10)-triene-9,17-dione + FMN + H2O (R09819, EC 1.14.14.12). Catalysed by 3-hydroxy-9,10-secoandrosta-1,3,5(10)-triene-9,17-dione monooxygenase: J113_25000; 3-hydroxy-9,10-secoandrosta-1,3,5(10)-triene-9,17-dione monooxygenase reductase component: J113_24985.
* 3,4-Dihydroxy-9,10-secoandrosta-1,3,5(10)-triene-9,17-dione <=> 3-Hydroxy-5,9,17-trioxo-4,5:9,10-disecoandrosta-1(10),2-dien-4-oate. 3,4-Dihydroxy-9,10-secoandrosta-1,3,5(10)-triene-9,17-dione + Oxygen <=> 3-Hydroxy-5,9,17-trioxo-4,5:9,10-disecoandrosta-1(10),2-dien-4-oate (R04597, EC 1.13.11.25). Catalysed by 3,4-dihydroxy-9,10-secoandrosta-1,3,5(10)-triene-9,17-dione 4,5-dioxygenase: J113_24990.
* 3-Hydroxy-5,9,17-trioxo-4,5:9,10-disecoandrosta-1(10),2-dien-4-oate <=> 3-[(3aS,4S,7aS)-7a-Methyl-1,5-dioxo-octahydro-1H-inden-4-yl]propanoate. 3-Hydroxy-5,9,17-trioxo-4,5:9,10-disecoandrosta-1(10),2-dien-4-oate + H2O <=> 3-[(3aS,4S,7aS)-7a-Methyl-1,5-dioxo-octahydro-1H-inden-4-yl]propanoate + (2Z,4Z)-2-Hydroxyhexa-2,4-dienoate (R09883, EC 3.7.1.17). Catalysed by 4,5:9,10-diseco-3-hydroxy-5,9,17-trioxoandrosta-1(10),2-diene-4-oate hydrolase: J113_24995.
* Thymine <=> Thymidine. Thymidine + Orthophosphate <=> Thymine + 2-Deoxy-D-ribose 1-phosphate (R01570, EC 2.4.2.4). Catalysed by thymidine phosphorylase: deoA (J113_23155).
* dTTP <=> dTMP. dTTP + H2O <=> dTMP + Diphosphate (R11323, EC 3.6.1.9, 3.6.1.-). Catalysed by nucleoside triphosphate diphosphatase: J113_07190; nucleoside triphosphate pyrophosphatase: J113_22910.
* 3-Hydroxypimeloyl-CoA <=> 3-Oxopimeloyl-CoA. 3-Hydroxypimeloyl-CoA + NAD+ <=> 3-Oxopimeloyl-CoA + NADH + H+ (R05305, EC 1.1.1.35). Catalysed by 3-hydroxyacyl-CoA dehydrogenase / enoyl-CoA hydratase / 3-hydroxybutyryl-CoA epimerase: J113_06010.
* 3-Oxopimeloyl-CoA <=> Glutaryl-CoA. 3-Oxopimeloyl-CoA + CoA <=> Glutaryl-CoA + Acetyl-CoA (R05586, EC 2.3.1.16). Catalysed by acetyl-CoA acyltransferase: J113_24875, J113_19350.
* Biotin <=> Biotinyl-5'-AMP. ATP + Biotin <=> Diphosphate + Biotinyl-5'-AMP (R01074, EC 6.3.4.15). Catalysed by BirA family transcriptional regulator, biotin operon repressor / biotin---[acetyl-CoA-carboxylase] ligase: J113_22890.
* Biotinyl-5'-AMP <=> Holo-[carboxylase]. Biotinyl-5'-AMP + Apo-[carboxylase] <=> AMP + Holo-[carboxylase] (R05145, EC 6.3.4.15). Catalysed by BirA family transcriptional regulator, biotin operon repressor / biotin---[acetyl-CoA-carboxylase] ligase: J113_22890.
* Urea <=> HCO3-. Urea + 2 H2O <=> HCO3- + 2 Ammonia (R13420, EC 3.5.1.5). Catalysed by urease subunit beta: ureB (J113_12815); urease subunit gamma: ureA (J113_12810).
* HCO3- <=> CO2. HCO3- + H+ <=> CO2 + H2O (R10092, EC 4.2.1.1). Catalysed by carbonic anhydrase: J113_08975, J113_22850, J113_25125.
* ADP-glucose <=> alpha-Maltose 1-phosphate. ADP-glucose + D-Glucose 1-phosphate <=> ADP + alpha-Maltose 1-phosphate (R11530, EC 2.4.1.342). Catalysed by alpha-maltose-1-phosphate synthase: J113_08495.
* alpha-Maltose 1-phosphate <=> Amylose. alpha-Maltose 1-phosphate + Amylose(n) <=> Orthophosphate + Amylose(n+2) (R09994, EC 2.4.99.16). Catalysed by starch synthase (maltosyl-transferring): J113_09240.
* Starch <=> Dextrin. Starch <=> Dextrin + Maltose (R02112, EC 3.2.1.1). Catalysed by maltose alpha-D-glucosyltransferase / alpha-amylase: J113_00905.
* Maltodextrin <=> Maltose. Maltodextrin + H2O <=> Maltose (R11262, EC 3.2.1.1). Catalysed by maltose alpha-D-glucosyltransferase / alpha-amylase: J113_00905.
* Maltose <=> D-Glucose. Maltose + H2O <=> 2 D-Glucose (R00028, EC 3.2.1.20). Catalysed by alpha-glucosidase: J113_17165.
* Maltose <=> alpha,alpha-Trehalose (R01557, EC 5.4.99.16). Catalysed by maltose alpha-D-glucosyltransferase / alpha-amylase: J113_00905.
* Maltose <=> D-Glucose. Amylose + n D-Glucose <=> n Maltose (R05196, EC 2.4.1.25). Catalysed by 4-alpha-glucanotransferase: J113_12380.
* Maltose <=> alpha-Maltose 1-phosphate. ATP + Maltose <=> ADP + alpha-Maltose 1-phosphate (R09945, EC 2.7.1.175). Catalysed by maltokinase: J113_00910.
* 4a-Hydroxytetrahydrobiopterin <=> Dihydrobiopterin. 4a-Hydroxytetrahydrobiopterin <=> Dihydrobiopterin + H2O (R04734, EC 4.2.1.96). Catalysed by 4a-hydroxytetrahydrobiopterin dehydratase: phhB (J113_08120), J113_21695.
* Tetrahydrobiopterin <=> 7,8-Dihydrobiopterin. Tetrahydrobiopterin + NADP+ <=> 7,8-Dihydrobiopterin + NADPH + H+ (R11765, EC 1.5.1.3). Catalysed by dihydrofolate reductase: J113_19165.
* Naringenin <=> Naringenin 7-O-beta-D-glucoside. Naringenin 7-O-beta-D-glucoside + H2O <=> Naringenin + beta-D-Glucose (R13081, EC 3.2.1.21). Catalysed by beta-glucosidase: J113_01320.
* Tyramine <=> 4-Hydroxyphenylacetaldehyde. Tyramine + H2O + Oxygen <=> 4-Hydroxyphenylacetaldehyde + Ammonia + Hydrogen peroxide (R02382, EC 1.4.3.4). Catalysed by monoamine oxidase: J113_22075.
* Trehalose dimycolate <=> Mycolic acid. Trehalose dimycolate + H2O <=> Mycolic acid + Trehalose monomycolate (R13279). Catalysed by trehalose dimycolate hydrolase: J113_24175.
* (S)-4-Hydroxymandelonitrile <=> Dhurrin. Dhurrin + H2O <=> (S)-4-Hydroxymandelonitrile + beta-D-Glucose (R10035, EC 3.2.1.21). Catalysed by beta-glucosidase: J113_01320.
* Sphinganine <=> Dihydroceramide. Dihydroceramide + H2O <=> Fatty acid + Sphinganine (R06518, EC 3.5.1.23). Catalysed by neutral ceramidase: J113_04760.
* Phytosphingosine <=> Phytoceramide. Phytoceramide + H2O <=> Fatty acid + Phytosphingosine (R06528, EC 3.5.1.23). Catalysed by neutral ceramidase: J113_04760.
* N-Acylsphingosine <=> Sphingomyelin. Sphingomyelin + H2O <=> N-Acylsphingosine + Choline phosphate (R02541, EC 3.1.4.12). Catalysed by sphingomyelin phosphodiesterase: J113_06225.
* Reduced FMN <=> Dimethylbenzimidazole. Reduced FMN + Oxygen <=> Dimethylbenzimidazole + D-Erythrose 4-phosphate + H2O (R09083, EC 1.13.11.79). Catalysed by 5,6-dimethylbenzimidazole synthase: J113_02240.
* S-(Hydroxymethyl)glutathione <=> S-Formylglutathione. S-(Hydroxymethyl)glutathione + NAD+ <=> S-Formylglutathione + NADH + H+ (R06983, EC 1.1.1.284). Catalysed by S-(hydroxymethyl)glutathione dehydrogenase / alcohol dehydrogenase: J113_05375.
* Molybdoenzyme molybdenum cofactor <=> Guanylyl molybdenum cofactor. Molybdoenzyme molybdenum cofactor + GTP <=> Guanylyl molybdenum cofactor + Diphosphate (R11581, EC 2.7.7.77). Catalysed by molybdenum cofactor guanylyltransferase: J113_17050.
* Molybdoenzyme molybdenum cofactor <=> Cytidylyl molybdenum cofactor. Molybdoenzyme molybdenum cofactor + CTP <=> Cytidylyl molybdenum cofactor + Diphosphate (R11582, EC 2.7.7.76). Catalysed by molybdenum cofactor cytidylyltransferase: J113_02640.
* Dopamine <=> 3,4-Dihydroxyphenylacetaldehyde. Dopamine + H2O + Oxygen <=> 3,4-Dihydroxyphenylacetaldehyde + Ammonia + Hydrogen peroxide (R04300, EC 1.4.3.4). Catalysed by monoamine oxidase: J113_22075.
* Dopamine <=> 3-Methoxytyramine. S-Adenosyl-L-methionine + Dopamine <=> S-Adenosyl-L-homocysteine + 3-Methoxytyramine (R04301, EC 2.1.1.6). Catalysed by catechol O-methyltransferase: J113_01330.
* 3-Methoxytyramine <=> 3-Methoxy-4-hydroxyphenylacetaldehyde. 3-Methoxytyramine + H2O + Oxygen <=> 3-Methoxy-4-hydroxyphenylacetaldehyde + Hydrogen peroxide + Ammonia (R04890, EC 1.4.3.4). Catalysed by monoamine oxidase: J113_22075.
* Homovanillate <=> 3,4-Dihydroxyphenylacetate. S-Adenosyl-L-methionine + 3,4-Dihydroxyphenylacetate <=> S-Adenosyl-L-homocysteine + Homovanillate (R03304, EC 2.1.1.6). Catalysed by catechol O-methyltransferase: J113_01330.
* Propanoate <=> Propanoyl-CoA. ATP + Propanoate + CoA <=> AMP + Diphosphate + Propanoyl-CoA (R00925, EC 6.2.1.1). Catalysed by acetyl-CoA synthetase: J113_25620.
* Propanoate <=> Propanoyl phosphate. ATP + Propanoate <=> ADP + Propanoyl phosphate (R01353, EC 2.7.2.1). Catalysed by acetate kinase: J113_02915.
* D-Tagatose 6-phosphate <=> D-Tagatose 1,6-bisphosphate. D-Tagatose 6-phosphate + ATP <=> D-Tagatose 1,6-bisphosphate + ADP (R03236, EC 2.7.1.11). Catalysed by 6-phosphofructokinase 2: J113_13980; ATP-dependent phosphofructokinase / diphosphate-dependent phosphofructokinase: J113_20970.
